iECO111_1330 (pascalaldo/bigg_models_data): Purine and Pyrimidine Biosynthesis
Organism: an organism or community that the file does not name
26 reactions and 22 genes.

1. phosphoribosylaminoimidazole carboxylase (mutase rxn) (AIRC3), EC 5.4.99.18
   5-amino-1-(5-phospho-D-ribosyl)imidazole-4-carboxylate <-> 5-phosphoribosyl-5-carboxyaminoimidazole  (cytosol)
   Genes: ECO111_0555

2. aspartate carbamoyltransferase (ASPCT), EC 2.1.3.2
   Carbamoyl phosphate + L-Aspartate -> H+ + Phosphate + N-Carbamoyl-L-aspartate  (cytosol)
   Genes: (ECO111_5129 and ECO111_5130) or ECO111_5130

3. dihydroorotase (DHORTS), EC 3.5.2.3
   H2O + (S)-Dihydroorotate <-> N-Carbamoyl-L-aspartate + H+  (cytosol)
   Genes: ECO111_1339

4. CTP synthase (glutamine) (CTPS2), EC 6.3.4.2
   L-Glutamine + H2O + ATP + UTP -> L-Glutamate + Phosphate + 2 H+ + ADP + CTP  (cytosol)
   Genes: ECO111_3504

5. dihydoorotic acid dehydrogenase (quinone8) (DHORD2)
   Ubiquinone-8 + (S)-Dihydroorotate -> Ubiquinol-8 + Orotate  (cytosol)
   Genes: ECO111_1013

6. orotate phosphoribosyltransferase (ORPT), EC 2.4.2.10
   Orotidine 5'-phosphate + Diphosphate <-> 5-Phospho-alpha-D-ribose 1-diphosphate + Orotate  (cytosol)
   Genes: ECO111_4464

7. glutamine phosphoribosyldiphosphate amidotransferase (GLUPRT), EC 2.4.2.14
   H2O + 5-Phospho-alpha-D-ribose 1-diphosphate + L-Glutamine -> L-Glutamate + 5-Phospho-beta-D-ribosylamine + Diphosphate  (cytosol)
   Genes: ECO111_3060

8. phosphoribosylglycinamide synthase (PRAGSr), EC 6.3.4.13
   ATP + 5-Phospho-beta-D-ribosylamine + Glycine <-> N1-(5-Phospho-D-ribosyl)glycinamide + H+ + Phosphate + ADP  (cytosol)
   Genes: ECO111_4822

9. phosphoribosylglycinamide formyltransferase (GARFT), EC 2.1.2.2
   N1-(5-Phospho-D-ribosyl)glycinamide + 10-Formyltetrahydrofolate <-> H+ + N2-Formyl-N1-(5-phospho-D-ribosyl)glycinamide + 5,6,7,8-Tetrahydrofolate  (cytosol)
   Genes: ECO111_3224

10. phosphoribosylformylglycinamidine synthase (PRFGS), EC 6.3.5.3
   ATP + H2O + N2-Formyl-N1-(5-phospho-D-ribosyl)glycinamide + L-Glutamine -> L-Glutamate + Phosphate + H+ + 2-(Formamido)-N1-(5-phospho-D-ribosyl)acetamidine + ADP  (cytosol)
   Genes: ECO111_3283

11. phosphoribosylaminoimidazole synthase (PRAIS), EC 6.3.3.1
   ATP + 2-(Formamido)-N1-(5-phospho-D-ribosyl)acetamidine -> Phosphate + 2 H+ + 5-amino-1-(5-phospho-D-ribosyl)imidazole + ADP  (cytosol)
   Genes: ECO111_3223

12. phosphoribosylaminoimidazole carboxylase (AIRC2), EC 6.3.4.18
   ATP + 5-amino-1-(5-phospho-D-ribosyl)imidazole + Bicarbonate -> Phosphate + H+ + 5-phosphoribosyl-5-carboxyaminoimidazole + ADP  (cytosol)
   Genes: ECO111_0554

13. phosphoribosylaminoimidazolecarboxamide formyltransferase (AICART), EC 2.1.2.3
   5-Amino-1-(5-Phospho-D-ribosyl)imidazole-4-carboxamide + 10-Formyltetrahydrofolate <-> 5,6,7,8-Tetrahydrofolate + 5-Formamido-1-(5-phospho-D-ribosyl)imidazole-4-carboxamide  (cytosol)
   Genes: ECO111_4823

14. IMP cyclohydrolase (IMPC), EC 2.1.2.3, 3.5.4.10
   H2O + IMP <-> 5-Formamido-1-(5-phospho-D-ribosyl)imidazole-4-carboxamide  (cytosol)
   Genes: ECO111_4823

15. GAR transformylase-T (GART), EC 2.1.2, 2.1.2.-
   ATP + Formate + N1-(5-Phospho-D-ribosyl)glycinamide -> Phosphate + H+ + N2-Formyl-N1-(5-phospho-D-ribosyl)glycinamide + ADP  (cytosol)
   Genes: ECO111_2357

16. dihydroorotic acid (menaquinone-8) (DHORD5)
   Menaquinone 8 + (S)-Dihydroorotate -> Menaquinol 8 + Orotate  (cytosol)
   Genes: ECO111_1013

17. orotidine-5'-phosphate decarboxylase (OMPDC), EC 4.1.1.23
   H+ + Orotidine 5'-phosphate -> UMP + CO2  (cytosol)
   Genes: ECO111_1662

18. phosphoribosylaminoimidazolesuccinocarboxamide synthase (PRASCSi), EC 6.3.2.6
   ATP + 5-amino-1-(5-phospho-D-ribosyl)imidazole-4-carboxylate + L-Aspartate -> Phosphate + H+ + (S)-2-[5-Amino-1-(5-phospho-D-ribosyl)imidazole-4-carboxamido]succinate + ADP  (cytosol)
   Genes: ECO111_3199

19. adenylosuccinate lyase (ADSL2r), EC 4.3.2.2
   (S)-2-[5-Amino-1-(5-phospho-D-ribosyl)imidazole-4-carboxamido]succinate <-> 5-Amino-1-(5-Phospho-D-ribosyl)imidazole-4-carboxamide + Fumarate  (cytosol)
   Genes: ECO111_1479

20. adenylsuccinate lyase (ADSL1r), EC 4.3.2.2
   N6-(1,2-Dicarboxyethyl)-AMP <-> AMP + Fumarate  (cytosol)
   Genes: ECO111_1479

21. Fumarate dependent DHORD (DHORDfum), EC 1.3.98.1
   Fumarate + (S)-Dihydroorotate -> Succinate + Orotate  (cytosol)

22. phosphoribosylaminoimidazolesuccinocarboxamide synthase (PRASCS)
   ATP + 5-amino-1-(5-phospho-D-ribosyl)imidazole-4-carboxylate + L-Aspartate <-> Phosphate + H+ + (S)-2-[5-Amino-1-(5-phospho-D-ribosyl)imidazole-4-carboxamido]succinate + ADP  (cytosol)
   Genes: ECO111_3199

23. adenylosuccinate synthase (ADSS), EC 6.3.4.4
   IMP + L-Aspartate + GTP -> GDP + N6-(1,2-Dicarboxyethyl)-AMP + Phosphate + 2 H+  (cytosol)
   Genes: ECO111_5037

24. GMP reductase (GMPR), EC 1.7.1.7
   NADPH + GMP + 2 H+ -> NADP+ + Ammonium + IMP  (cytosol)
   Genes: ECO111_0106

25. IMP dehydrogenase (IMPD), EC 1.1.1.205
   IMP + H2O + NAD+ -> Xanthosine 5'-phosphate + NADH + H+  (cytosol)
   Genes: ECO111_3232

26. GMP synthase (GMPS2), EC 6.3.5.2
   L-Glutamine + Xanthosine 5'-phosphate + ATP + H2O -> L-Glutamate + GMP + 2 H+ + AMP + Diphosphate  (cytosol)
   Genes: ECO111_3231